One subsystem of Anaeromyxobacter_dehalogenans_2CP-C_SEED_model (yw595/SEED), a genome-scale metabolic model of Anaeromyxobacter dehalogenans: 3 reactions and 8 genes.

1. (S)-3-Hydroxybutanoyl-CoA hydro-lyase, EC 4.2.1.17
   (S)-3-Hydroxybutyryl-CoA ⇌ H2O + Crotonyl-CoA  (cytosol)
   Genes: (peg.1848) or (peg.406)

2. Butanoyl-CoA:(acceptor) 2,3-oxidoreductase, EC 1.3.1.44
   NADH + H+ + Crotonyl-CoA → NAD + Butyryl-CoA  (cytosol)
   Genes: (peg.1412) or (peg.1642) or (peg.1659 and peg.1660) or (peg.358)

3. (S)-3-Hydroxybutanoyl-CoA:NADP+ oxidoreductase, EC 1.1.1.157
   NADP + (S)-3-Hydroxybutyryl-CoA ⇌ NADPH + H+ + Acetoacetyl-CoA  (cytosol)
   Genes: peg.1662

Subsystem: Butanol Biosynthesis